# Metabolic pathways - Buttiauxella agrestis (part 7 of 10)
KEGG pathway bage01100
Organism: Buttiauxella agrestis (Prokaryotes > Bacteria > Enterobacteria > Buttiauxella)
The steps and any description are KEGG's general ones. This genome's genes are matched to them by orthology.
Only part of this genome's gene assignments is listed here.

## Further reactions
* Acyl-carrier protein <=> Pantetheine 4'-phosphate. Acyl-carrier protein + H2O <=> Pantetheine 4'-phosphate + Apo-[acyl-carrier protein] (R01623, EC 3.1.4.14). Catalysed by acyl carrier protein phosphodiesterase: BADSM9389_32420.
* Pantetheine 4'-phosphate <=> Dephospho-CoA. Dephospho-CoA + H2O <=> Pantetheine 4'-phosphate + AMP (R03036, EC 3.6.1.9). Catalysed by nucleoside triphosphate diphosphatase: BADSM9389_09060.
* Acetoacetyl-CoA <=> (S)-3-Hydroxybutanoyl-CoA. (S)-3-Hydroxybutanoyl-CoA + NADP+ <=> Acetoacetyl-CoA + NADPH + H+ (R01976, EC 1.1.1.157). Catalysed by 3-hydroxybutyryl-CoA dehydrogenase: paaC.
* (S)-3-Hydroxybutanoyl-CoA <=> (R)-3-Hydroxybutanoyl-CoA (R03276, EC 5.1.2.3). Catalysed by 3-hydroxyacyl-CoA dehydrogenase / enoyl-CoA hydratase / 3-hydroxybutyryl-CoA epimerase: fadJ; 3-hydroxyacyl-CoA dehydrogenase / enoyl-CoA hydratase / 3-hydroxybutyryl-CoA epimerase / enoyl-CoA isomerase: fadB.
* 3-Oxopropanoate <=> beta-Alanine. beta-Alanine + 2-Oxoglutarate <=> 3-Oxopropanoate + L-Glutamate (R00908, EC 2.6.1.19). Catalysed by 4-aminobutyrate aminotransferase: BADSM9389_18630; 4-aminobutyrate aminotransferase / (S)-3-amino-2-methylpropionate transaminase / 5-aminovalerate transaminase: gabT.
* Propanoyl-CoA <=> Propanoyl phosphate. Propanoyl-CoA + Orthophosphate <=> Propanoyl phosphate + CoA (R00921, EC 2.3.1.8). Catalysed by phosphate acetyltransferase: BADSM9389_12470.
* Propanoyl-CoA <=> 2-Methylacetoacetyl-CoA. Propanoyl-CoA + Acetyl-CoA <=> CoA + 2-Methylacetoacetyl-CoA (R00927, EC 2.3.1.16). Catalysed by acetyl-CoA acyltransferase: fadI, BADSM9389_39560.
* 2,5-Dichloro-4-oxohex-2-enedioate <=> 2,5-Dichloro-carboxymethylenebut-2-en-4-olide. 2,5-Dichloro-carboxymethylenebut-2-en-4-olide + H2O <=> 2,5-Dichloro-4-oxohex-2-enedioate (R06835, EC 3.1.1.45). Catalysed by carboxymethylenebutenolidase: BADSM9389_37940, BADSM9389_39700.
* Fumarate <=> L-Aspartate. L-Aspartate <=> Fumarate + Ammonia (R00490, EC 4.3.1.1). Catalysed by aspartate ammonia-lyase: aspA (BADSM9389_37570).
* L-Glutamate <=> L-Glutamine. L-Glutamine + H2O <=> L-Glutamate + Ammonia (R00256, EC 6.3.5.5). Catalysed by carbamoyl-phosphate synthase large subunit: carB; carbamoyl-phosphate synthase small subunit: BADSM9389_06630.
* 2-Oxoglutaramate <=> 2-Oxoglutarate. 2-Oxoglutaramate + H2O <=> 2-Oxoglutarate + Ammonia (R00269, EC 3.5.1.3). Catalysed by omega-amidase: BADSM9389_33060.
* L-Glutamate <=> D-Glutamate (R00260, EC 5.1.1.3). Catalysed by glutamate racemase: BADSM9389_40370.
* 2-Oxoglutarate <=> L-Glutamate. 2 L-Glutamate + NADP+ <=> L-Glutamine + 2-Oxoglutarate + NADPH + H+ (R00114, EC 1.4.1.13). Catalysed by glutamate synthase (NADPH) large chain: BADSM9389_04610; glutamate synthase (NADPH) small chain: BADSM9389_04600.
* L-Glutamate <=> (S)-1-Pyrroline-5-carboxylate. (S)-1-Pyrroline-5-carboxylate + NAD+ + 2 H2O <=> L-Glutamate + NADH + H+ (R00707, EC 1.2.1.88). Catalysed by RHH-type transcriptional regulator, proline utilization regulon repressor / proline dehydrogenase / delta 1-pyrroline-5-carboxylate dehydrogenase: putA.
* Glyoxylate <=> 2-Hydroxy-3-oxopropanoate. 2 Glyoxylate <=> 2-Hydroxy-3-oxopropanoate + CO2 (R00013, EC 4.1.1.47). Catalysed by tartronate-semialdehyde synthase: BADSM9389_31280.
* 2-Hydroxy-3-oxopropanoate <=> 2-Dehydro-3-deoxy-D-glucarate. 2-Hydroxy-3-oxopropanoate + Pyruvate <=> 2-Dehydro-3-deoxy-D-glucarate (R03277, EC 4.1.2.20). Catalysed by 2-dehydro-3-deoxyglucarate aldolase: BADSM9389_36250.
* Glyoxylate <=> Glycolate. Glycolate + NADP+ <=> Glyoxylate + NADPH + H+ (R00465, EC 1.1.1.79). Catalysed by glyoxylate/hydroxypyruvate/2-ketogluconate reductase: ghrB; glyoxylate/hydroxypyruvate reductase: BADSM9389_26460.
* (4R)-4-Hydroxy-2-oxoglutarate <=> L-erythro-4-Hydroxyglutamate. L-erythro-4-Hydroxyglutamate + 2-Oxoglutarate <=> (4R)-4-Hydroxy-2-oxoglutarate + L-Glutamate (R05052, EC 2.6.1.1). Catalysed by aspartate aminotransferase: BADSM9389_27170.
* L-erythro-4-Hydroxyglutamate <=> L-1-Pyrroline-3-hydroxy-5-carboxylate. L-1-Pyrroline-3-hydroxy-5-carboxylate + NAD+ + 2 H2O <=> L-erythro-4-Hydroxyglutamate + NADH + H+ (R04444, EC 1.2.1.88). Catalysed by RHH-type transcriptional regulator, proline utilization regulon repressor / proline dehydrogenase / delta 1-pyrroline-5-carboxylate dehydrogenase: putA.
* L-erythro-4-Hydroxyglutamate <=> L-1-Pyrroline-3-hydroxy-5-carboxylate. L-1-Pyrroline-3-hydroxy-5-carboxylate + NADP+ + 2 H2O <=> L-erythro-4-Hydroxyglutamate + NADPH + H+ (R04445, EC 1.2.1.88). Catalysed by RHH-type transcriptional regulator, proline utilization regulon repressor / proline dehydrogenase / delta 1-pyrroline-5-carboxylate dehydrogenase: putA.
* L-erythro-4-Hydroxyglutamate <=> L-4-Hydroxyglutamate semialdehyde. L-erythro-4-Hydroxyglutamate + NADH + H+ <=> L-4-Hydroxyglutamate semialdehyde + NAD+ + H2O (R05051, EC 1.2.1.88). Catalysed by RHH-type transcriptional regulator, proline utilization regulon repressor / proline dehydrogenase / delta 1-pyrroline-5-carboxylate dehydrogenase: putA.
* Glycolaldehyde <=> Glycolate. Glycolaldehyde + NAD+ + H2O <=> Glycolate + NADH + H+ (R01333, EC 1.2.1.21). Catalysed by lactaldehyde dehydrogenase / glycolaldehyde dehydrogenase: BADSM9389_21800.
* Pyridoxine <=> Pyridoxine phosphate. ATP + Pyridoxine <=> ADP + Pyridoxine phosphate (R01909, EC 2.7.1.35). Catalysed by pyridoxine kinase: pdxY (BADSM9389_19550).
* Hydroxypyruvate <=> 2-Hydroxy-3-oxopropanoate (R01394, EC 5.3.1.22). Catalysed by hydroxypyruvate isomerase: BADSM9389_31270.
* Glycine <=> L-2-Amino-3-oxobutanoic acid. Acetyl-CoA + Glycine <=> CoA + L-2-Amino-3-oxobutanoic acid (R00371, EC 2.3.1.29). Catalysed by glycine C-acetyltransferase: BADSM9389_41000.
* Glycine <=> L-Threonine. L-Threonine <=> Glycine + Acetaldehyde (R00751, EC 4.1.2.48). Catalysed by threonine aldolase: BADSM9389_27700.
* L-Threonine <=> L-2-Amino-3-oxobutanoic acid. L-Threonine + NAD+ <=> L-2-Amino-3-oxobutanoic acid + NADH + H+ (R01465, EC 1.1.1.103). Catalysed by threonine 3-dehydrogenase: BADSM9389_40990.
* Ammonia <=> Hydroxylamine. Ammonia + NAD+ + H2O <=> Hydroxylamine + NADH + H+ (R00143, EC 1.7.99.1). Catalysed by hydroxylamine reductase: BADSM9389_27670.
* Ammonia <=> Carbamoyl phosphate. ATP + Ammonia + HCO3- <=> ADP + Carbamoyl phosphate + H2O (R00150, EC 2.7.2.2). Catalysed by carbamate kinase: BADSM9389_30500, BADSM9389_31150.
* Carbamoyl phosphate + Oxamate <=> Oxalureate. Carbamoyl phosphate + Oxamate <=> Orthophosphate + Oxalureate (R02937, EC 2.1.3.5). Catalysed by oxamate carbamoyltransferase: BADSM9389_33130.
* Pyruvate <=> (S)-Lactate. (S)-Lactate + 2 Ferricytochrome c <=> Pyruvate + 2 Ferrocytochrome c + 2 H+ (R00196, EC 1.1.2.3). Catalysed by L-lactate dehydrogenase (cytochrome): lldD (BADSM9389_30750).
* Acetate <=> Acetyl adenylate. ATP + Acetate <=> Diphosphate + Acetyl adenylate (R00316, EC 6.2.1.1). Catalysed by acetyl-CoA synthetase: BADSM9389_38520.
* Acetyl adenylate <=> Acetyl-CoA. Acetyl adenylate + CoA <=> AMP + Acetyl-CoA (R00236, EC 6.2.1.1). Catalysed by acetyl-CoA synthetase: BADSM9389_38520.
* Acetaldehyde <=> Acetate. Acetaldehyde + NADP+ + H2O <=> Acetate + NADPH + H+ (R00711, EC 1.2.1.-). Catalysed by aldehyde dehydrogenase: BADSM9389_01810.
* Methylphosphonate <=> alpha-D-Ribose 1-methylphosphonate 5-triphosphate. ATP + Methylphosphonate <=> alpha-D-Ribose 1-methylphosphonate 5-triphosphate + Adenine (R10185, EC 2.7.8.37). Catalysed by alpha-D-ribose 1-methylphosphonate 5-triphosphate synthase subunit PhnL: phnL (BADSM9389_38190); alpha-D-ribose 1-methylphosphonate 5-triphosphate synthase subunit PhnI: BADSM9389_38160; alpha-D-ribose 1-methylphosphonate 5-triphosphate synthase subunit PhnH: BADSM9389_38150; alpha-D-ribose 1-methylphosphonate 5-triphosphate synthase subunit PhnG: phnG (BADSM9389_38140).
* alpha-D-Ribose 1-methylphosphonate 5-triphosphate <=> alpha-D-Ribose 1-methylphosphonate 5-phosphate. alpha-D-Ribose 1-methylphosphonate 5-triphosphate + H2O <=> alpha-D-Ribose 1-methylphosphonate 5-phosphate + Diphosphate (R10186, EC 3.6.1.63). Catalysed by alpha-D-ribose 1-methylphosphonate 5-triphosphate diphosphatase: BADSM9389_38200.
* alpha-D-Ribose 1-methylphosphonate 5-phosphate <=> alpha-D-Ribose 1,2-cyclic phosphate 5-phosphate. alpha-D-Ribose 1-methylphosphonate 5-phosphate + S-Adenosyl-L-methionine + Reduced acceptor <=> alpha-D-Ribose 1,2-cyclic phosphate 5-phosphate + Methane + L-Methionine + 5'-Deoxyadenosine + Acceptor (R10204, EC 4.7.1.1). Catalysed by alpha-D-ribose 1-methylphosphonate 5-phosphate C-P lyase: phnJ (BADSM9389_38170).
* alpha-D-Ribose 1,2-cyclic phosphate 5-phosphate <=> D-Ribose 1,5-bisphosphate. alpha-D-Ribose 1,2-cyclic phosphate 5-phosphate + H2O <=> D-Ribose 1,5-bisphosphate (R10205, EC 3.1.4.55). Catalysed by phosphoribosyl 1,2-cyclic phosphate phosphodiesterase: phnP (BADSM9389_38230).
* D-Ribose 1,5-bisphosphate <=> 5-Phospho-alpha-D-ribose 1-diphosphate. D-Ribose 1,5-bisphosphate + ATP <=> 5-Phospho-alpha-D-ribose 1-diphosphate + ADP (R06836, EC 2.7.4.23). Catalysed by ribose 1,5-bisphosphokinase: BADSM9389_38210.
* Methylglyoxal <=> Pyruvate. Methylglyoxal + NAD+ + H2O <=> Pyruvate + NADH + H+ (R00203, EC 1.2.1.22). Catalysed by lactaldehyde dehydrogenase / glycolaldehyde dehydrogenase: BADSM9389_21800.
* Acetyl phosphate <=> Acetate. Acetyl phosphate + H2O <=> Acetate + Orthophosphate (R00317, EC 3.6.1.7). Catalysed by acylphosphatase: BADSM9389_26850.
* Pyruvate <=> Acetyl-CoA. Acetyl-CoA + Formate <=> CoA + Pyruvate (R00212, EC 2.3.1.54). Catalysed by formate C-acetyltransferase: BADSM9389_07290, BADSM9389_27420.
* Pyruvate <=> (R)-Lactate. (R)-Lactate + NAD+ <=> Pyruvate + NADH + H+ (R00704, EC 1.1.1.28). Catalysed by D-lactate dehydrogenase (quinone): BADSM9389_28360; D-lactate dehydrogenase: BADSM9389_21740.
* Pyruvate <=> L-Cysteine. L-Cysteine + H2O <=> Hydrogen sulfide + Pyruvate + Ammonia (R00782, EC 4.4.1.13). Catalysed by cysteine-S-conjugate beta-lyase: BADSM9389_34970; cysteine-S-conjugate beta-lyase: BADSM9389_17350, BADSM9389_22820, BADSM9389_30200.
* L-Cystine <=> Thiocysteine. L-Cystine + H2O <=> Pyruvate + Ammonia + Thiocysteine (R02408, EC 4.4.1.13). Catalysed by cysteine-S-conjugate beta-lyase: BADSM9389_34970; cysteine-S-conjugate beta-lyase: BADSM9389_17350, BADSM9389_22820, BADSM9389_30200.
* L-Cysteate <=> 3-Sulfopyruvate. L-Cysteate + 2-Oxoglutarate <=> 3-Sulfopyruvate + L-Glutamate (R02433, EC 2.6.1.1). Catalysed by aspartate aminotransferase: BADSM9389_27170.
* D-Alanine <=> D-Alanyl-D-alanine. ATP + 2 D-Alanine <=> ADP + Orthophosphate + D-Alanyl-D-alanine (R01150, EC 6.3.2.4). Catalysed by D-alanine-D-alanine ligase: BADSM9389_32730, BADSM9389_34570.
* Pyruvate <=> Mercaptopyruvate. Mercaptopyruvate + Thioredoxin <=> Hydrogen sulfide + Pyruvate + Thioredoxin disulfide (R03105, EC 2.8.1.2). Catalysed by thiosulfate/3-mercaptopyruvate sulfurtransferase: BADSM9389_10820.
* L-Cysteine <=> D-Cysteine (R00903, EC 5.1.1.10). Catalysed by amino-acid racemase: BADSM9389_08390.
* D-Cysteine <=> Pyruvate. D-Cysteine + H2O <=> Hydrogen sulfide + Ammonia + Pyruvate (R01874, EC 4.4.1.15). Catalysed by D-cysteine desulfhydrase: BADSM9389_16390.
* Pyruvate <=> Acetate. Pyruvate + Ubiquinone + H2O <=> Acetate + Ubiquinol + CO2 (R03145, EC 1.2.5.1). Catalysed by pyruvate dehydrogenase (quinone): BADSM9389_27690.
* 3-Sulfinylpyruvate <=> 3-Sulfino-L-alanine. 3-Sulfino-L-alanine + 2-Oxoglutarate <=> 3-Sulfinylpyruvate + L-Glutamate (R02619, EC 2.6.1.1). Catalysed by aspartate aminotransferase: BADSM9389_27170.
* L-Cysteine + [Enzyme]-cysteine <=> [Enzyme]-S-sulfanylcysteine. [Enzyme]-cysteine + L-Cysteine <=> [Enzyme]-S-sulfanylcysteine + L-Alanine (R07460, EC 2.8.1.7). Catalysed by cysteine desulfurase: BADSM9389_10720.
* 3-Sulfino-L-alanine <=> Hypotaurine. 3-Sulfino-L-alanine <=> Hypotaurine + CO2 (R02466, EC 4.1.1.15). Catalysed by glutamate decarboxylase: BADSM9389_37970.
* Taurine <=> L-Cysteate. L-Cysteate <=> Taurine + CO2 (R01682, EC 4.1.1.15). Catalysed by glutamate decarboxylase: BADSM9389_37970.
* Pyruvate <=> (R)-Lactate. (R)-Lactate + Quinone <=> Pyruvate + Hydroquinone (R11591, EC 1.1.5.12). Catalysed by D-lactate dehydrogenase (quinone): BADSM9389_28360.
* Mercaptopyruvate <=> L-Cysteine. L-Cysteine + 2-Oxoglutarate <=> Mercaptopyruvate + Glutamate (R00896, EC 2.6.1.1). Catalysed by aspartate aminotransferase: BADSM9389_27170.
* Phosphoenolpyruvate <=> Pyruvate. Nucleoside triphosphate + Pyruvate <=> NDP + Phosphoenolpyruvate (R02320, EC 2.7.1.40). Catalysed by pyruvate kinase: pyk, pykF.
* Oxaloacetate <=> L-Aspartate. L-Aspartate + H2O + Oxygen <=> Oxaloacetate + Ammonia + Hydrogen peroxide (R00357, EC 1.4.3.16). Catalysed by L-aspartate oxidase: BADSM9389_10350.
* L-Threonine <=> L-Threonine O-3-phosphate. L-Threonine + ATP <=> L-Threonine O-3-phosphate + ADP (R06531, EC 2.7.1.177). Catalysed by L-threonine kinase: BADSM9389_15260.
* L-Threonine O-3-phosphate <=> D-1-Aminopropan-2-ol O-phosphate. L-Threonine O-3-phosphate <=> D-1-Aminopropan-2-ol O-phosphate + CO2 (R06530, EC 4.1.1.81). Catalysed by threonine-phosphate decarboxylase: BADSM9389_29640.
* 2-Oxoglutarate <=> Succinyl-CoA. 2-Oxoglutarate + CoA + NAD+ <=> Succinyl-CoA + CO2 + NADH + H+ (R08549, EC 1.2.1.105). Catalysed by 2-oxoglutarate dehydrogenase E1 component: sucA; dihydrolipoyl dehydrogenase: lpdA; 2-oxoglutarate dehydrogenase E2 component (dihydrolipoamide succinyltransferase): BADSM9389_12820.
* L-Glutamine <=> D-Glutamine (R00579, EC 5.1.1.10). Catalysed by amino-acid racemase: BADSM9389_08390.
* Succinate semialdehyde <=> 2,4-Dihydroxyhept-2-enedioate. Succinate semialdehyde + Pyruvate <=> 2,4-Dihydroxyhept-2-enedioate (R01647, EC 4.1.2.52). Catalysed by 4-hydroxy-2-oxoheptanedioate aldolase: BADSM9389_23950.
* 4-Hydroxybutanoic acid <=> Succinate semialdehyde. 4-Hydroxybutanoic acid + NAD+ <=> Succinate semialdehyde + NADH + H+ (R01644, EC 1.1.1.61). Catalysed by 4-hydroxybutyrate dehydrogenase / sulfolactaldehyde 3-reductase: BADSM9389_41410.
* 2-Methylprop-2-enoyl-CoA <=> (S)-3-Hydroxyisobutyryl-CoA. 2-Methylprop-2-enoyl-CoA + H2O <=> (S)-3-Hydroxyisobutyryl-CoA (R04224, EC 4.2.1.17). Catalysed by enoyl-CoA hydratase: BADSM9389_21410; 3-hydroxyacyl-CoA dehydrogenase / enoyl-CoA hydratase / 3-hydroxybutyryl-CoA epimerase: fadJ; 3-hydroxyacyl-CoA dehydrogenase / enoyl-CoA hydratase / 3-hydroxybutyryl-CoA epimerase / enoyl-CoA isomerase: fadB.
* (S)-Methylmalonate semialdehyde <=> L-3-Aminoisobutanoate. L-3-Aminoisobutanoate + 2-Oxoglutarate <=> (S)-Methylmalonate semialdehyde + L-Glutamate (R04188, EC 2.6.1.22). Catalysed by 4-aminobutyrate aminotransferase / (S)-3-amino-2-methylpropionate transaminase / 5-aminovalerate transaminase: gabT.
* (9Z,12Z,15Z)-Octadecatrienoic acid <=> Phosphatidylcholine. Phosphatidylcholine + H2O <=> 1-Acyl-sn-glycero-3-phosphocholine + (9Z,12Z,15Z)-Octadecatrienoic acid (R07859, EC 3.1.1.4). Catalysed by phospholipase A1/A2: BADSM9389_39820.
* (9Z,12Z,15Z)-Octadecatrienoic acid <=> Phosphatidylcholine. Phosphatidylcholine + H2O <=> 2-Acyl-sn-glycero-3-phosphocholine + (9Z,12Z,15Z)-Octadecatrienoic acid (R07860, EC 3.1.1.32). Catalysed by phospholipase A1/A2: BADSM9389_39820.
* D-Phenylalanine <=> Phenylpyruvate. D-Phenylalanine + H2O + Quinone <=> Phenylpyruvate + Ammonia + Hydroquinone (R01374, EC 1.4.5.1). Catalysed by D-amino-acid dehydrogenase: BADSM9389_18260.
* Phenylacetic acid <=> Phenylacetaldehyde. Phenylacetaldehyde + NAD+ + H2O <=> Phenylacetic acid + NADH + H+ (R02536, EC 1.2.1.39). Catalysed by phenylacetaldehyde dehydrogenase: BADSM9389_21520.
* L-Phenylalanine <=> N-Acetyl-L-phenylalanine. Acetyl-CoA + L-Phenylalanine <=> CoA + N-Acetyl-L-phenylalanine (R00693, EC 2.3.1.53). Catalysed by L-phenylalanine/L-methionine N-acetyltransferase: BADSM9389_01150.
* L-Phenylalanine <=> 2-Phenylacetamide. L-Phenylalanine + Oxygen <=> 2-Phenylacetamide + CO2 (R00698, EC 1.11.1.21). Catalysed by catalase-peroxidase: BADSM9389_40610.
* 4-Hydroxyphenylacetaldehyde <=> 4-Hydroxyphenylacetate. 4-Hydroxyphenylacetaldehyde + NAD+ + H2O <=> 4-Hydroxyphenylacetate + NADH + H+ (R02695, EC 1.2.1.39). Catalysed by phenylacetaldehyde dehydrogenase: BADSM9389_21520.
* Mandelonitrile <=> Prunasin. Prunasin + H2O <=> Mandelonitrile + D-Glucose (R02558, EC 3.2.1.21). Catalysed by beta-glucosidase: BADSM9389_28350.
* Prunasin <=> Amygdalin. Prunasin + D-Glucose <=> Amygdalin + H2O (R02985, EC 3.2.1.21). Catalysed by beta-glucosidase: BADSM9389_28350.
* Quercetin <=> Isoquercitrin. Isoquercitrin + H2O <=> Quercetin + beta-D-Glucose (R13065, EC 3.2.1.21). Catalysed by beta-glucosidase: BADSM9389_28350.
* 4-Coumaryl alcohol <=> p-Hydroxyphenyl lignin (R04007, EC 1.11.1.21). Catalysed by catalase-peroxidase: BADSM9389_40610.
* Coniferyl alcohol <=> Guaiacyl lignin (R02596, EC 1.11.1.21). Catalysed by catalase-peroxidase: BADSM9389_40610.
* Sinapyl alcohol <=> Syringyl lignin (R03919, EC 1.11.1.21). Catalysed by catalase-peroxidase: BADSM9389_40610.
* Itaconate <=> Itaconyl-CoA. ATP + Itaconate + CoA <=> ADP + Orthophosphate + Itaconyl-CoA (R02404, EC 6.2.1.5). Catalysed by succinyl-CoA synthetase alpha subunit: BADSM9389_12840; succinyl-CoA synthetase beta subunit: BADSM9389_12830.
* Glycerone phosphate <=> Methylglyoxal. Glycerone phosphate <=> Methylglyoxal + Orthophosphate (R01016, EC 4.2.3.3). Catalysed by methylglyoxal synthase: BADSM9389_25130, BADSM9389_26900.
* D-Ribulose 5-phosphate <=> D-Ribulose. ATP + D-Ribulose <=> ADP + D-Ribulose 5-phosphate (R01526, EC 2.7.1.16). Catalysed by L-ribulokinase: BADSM9389_06850.
* GTP <=> GMP. GTP + H2O <=> GMP + Diphosphate (R00426, EC 3.6.1.9). Catalysed by nucleoside triphosphate diphosphatase: BADSM9389_09060.
* GTP <=> Guanosine 3'-diphosphate 5'-triphosphate. ATP + GTP <=> AMP + Guanosine 3'-diphosphate 5'-triphosphate (R00429, EC 2.7.6.5). Catalysed by GTP pyrophosphokinase: BADSM9389_09020; GTP diphosphokinase / guanosine-3',5'-bis(diphosphate) 3'-diphosphatase: BADSM9389_41290.
* Guanosine 3'-diphosphate 5'-triphosphate <=> Guanosine 3',5'-bis(diphosphate). Guanosine 3'-diphosphate 5'-triphosphate + H2O <=> Guanosine 3',5'-bis(diphosphate) + Orthophosphate (R03409, EC 3.6.1.11, 3.6.1.40). Catalysed by exopolyphosphatase / guanosine-5'-triphosphate,3'-diphosphate pyrophosphatase: BADSM9389_11050, BADSM9389_40160.
* Guanosine 3',5'-bis(diphosphate) <=> GDP. Guanosine 3',5'-bis(diphosphate) + H2O <=> GDP + Diphosphate (R00336, EC 3.1.7.2). Catalysed by GTP diphosphokinase / guanosine-3',5'-bis(diphosphate) 3'-diphosphatase: BADSM9389_41290.
* GDP <=> GTP. GTP + Pyruvate <=> GDP + Phosphoenolpyruvate (R00430, EC 2.7.1.40). Catalysed by pyruvate kinase: pyk, pykF.
* GTP <=> 3',5'-Cyclic GMP. GTP <=> 3',5'-Cyclic GMP + Diphosphate (R00434, EC 4.6.1.1). Catalysed by adenylate cyclase, class 1: BADSM9389_39930.
* GMP <=> Guanosine. ATP + Guanosine <=> ADP + GMP (R01228, EC 2.7.1.73). Catalysed by inosine kinase: BADSM9389_31510.
* Guanine <=> GMP. GMP + Diphosphate <=> Guanine + 5-Phospho-alpha-D-ribose 1-diphosphate (R01229, EC 2.4.2.22, 2.4.2.8). Catalysed by hypoxanthine phosphoribosyltransferase: BADSM9389_34200; xanthine phosphoribosyltransferase: BADSM9389_32920.
* Xanthine <=> Xanthosine 5'-phosphate. Xanthosine 5'-phosphate + Diphosphate <=> Xanthine + 5-Phospho-alpha-D-ribose 1-diphosphate (R02142, EC 2.4.2.22, 2.4.2.8). Catalysed by hypoxanthine phosphoribosyltransferase: BADSM9389_34200; xanthine phosphoribosyltransferase: BADSM9389_32920.
* Xanthosine 5'-phosphate <=> Xanthosine. Xanthosine 5'-phosphate + H2O <=> Xanthosine + Orthophosphate (R02719, EC 3.1.3.5). Catalysed by 5'-nucleotidase: BADSM9389_29400; 5'/3'-nucleotidase: surE; 5'-nucleotidase / UDP-sugar diphosphatase: ushA.
* Xanthosine <=> Xanthine. Xanthosine + Orthophosphate <=> Xanthine + alpha-D-Ribose 1-phosphate (R02297, EC 2.4.2.1). Catalysed by purine-nucleoside phosphorylase: xapA; purine-nucleoside phosphorylase: deoD; purine/pyrimidine-nucleoside phosphorylase: BADSM9389_32620.
* dGTP <=> dGMP. dGTP + H2O <=> dGMP + Diphosphate (R01855, EC 3.6.1.-). Catalysed by XTP/dITP diphosphohydrolase: BADSM9389_06950.
* dGTP <=> Deoxyguanosine. dGTP + H2O <=> Deoxyguanosine + Triphosphate (R01856, EC 3.1.5.1). Catalysed by dGTPase: BADSM9389_33930.
* Deoxyguanosine <=> dGMP. dGMP + H2O <=> Deoxyguanosine + Orthophosphate (R01968, EC 3.1.3.5, 3.1.3.89). Catalysed by 5'-nucleotidase: BADSM9389_29400; 5'/3'-nucleotidase: surE; 5'-deoxynucleotidase: BADSM9389_12530; 5'-nucleotidase / UDP-sugar diphosphatase: ushA.
* Deoxyguanosine <=> Guanine. Deoxyguanosine + Orthophosphate <=> Guanine + 2-Deoxy-D-ribose 1-phosphate (R01969, EC 2.4.2.1). Catalysed by purine-nucleoside phosphorylase: xapA; purine-nucleoside phosphorylase: deoD.
* GTP <=> dGTP. GTP + Formate <=> dGTP + CO2 + H2O (R11633, EC 1.1.98.6). Catalysed by ribonucleoside-triphosphate reductase (formate): BADSM9389_05220.
* Dihydrofolate <=> Folate. Dihydrofolate + NAD+ <=> Folate + NADH + H+ (R02235, EC 1.5.1.3). Catalysed by dihydrofolate reductase: BADSM9389_06690.
* Folate <=> Tetrahydrofolate. Tetrahydrofolate + 2 NAD+ <=> Folate + 2 NADH + 2 H+ (R00937, EC 1.5.1.3). Catalysed by dihydrofolate reductase: BADSM9389_06690.
* Tetrahydrofolate <=> 10-Formyltetrahydrofolate. 10-Formyltetrahydrofolate + H2O <=> Formate + Tetrahydrofolate (R00944, EC 3.5.1.10). Catalysed by formyltetrahydrofolate deformylase: purU (BADSM9389_23330).
* Folinic acid <=> 5,10-Methenyltetrahydrofolate. ATP + Folinic acid + H+ <=> ADP + Orthophosphate + 5,10-Methenyltetrahydrofolate (R02301, EC 6.3.3.2). Catalysed by 5-formyltetrahydrofolate cyclo-ligase: BADSM9389_07370.
* Tetrahydrofolate <=> 10-Formyltetrahydrofolate. L-Methionyl-tRNA + 10-Formyltetrahydrofolate <=> Tetrahydrofolate + N-Formylmethionyl-tRNA (R03940, EC 2.1.2.9). Catalysed by methionyl-tRNA formyltransferase: BADSM9389_03900.
* Tetrahydrofolate <=> 5,10-Methenyltetrahydrofolate. 5'-Phosphoribosylglycinamide + 5,10-Methenyltetrahydrofolate + H2O <=> 5'-Phosphoribosyl-N-formylglycinamide + Tetrahydrofolate (R04326, EC 2.1.2.2). Catalysed by phosphoribosylglycinamide formyltransferase 1: BADSM9389_11070.
* Folate <=> Tetrahydrofolate. Tetrahydrofolate + 2 NADP+ <=> Folate + 2 NADPH + 2 H+ (R00940, EC 1.5.1.3). Catalysed by dihydrofolate reductase: BADSM9389_06690.
* Dihydrofolate <=> Folate. Dihydrofolate + NADP+ <=> Folate + NADPH + H+ (R02236, EC 1.5.1.3). Catalysed by dihydrofolate reductase: BADSM9389_06690.
* Thiosulfate <=> Sulfite. Thiosulfate + Cyanide ion <=> Sulfite + Thiocyanate (R01931, EC 2.8.1.1). Catalysed by thiosulfate/3-mercaptopyruvate sulfurtransferase: BADSM9389_10820; thiosulfate sulfurtransferase: BADSM9389_02760.
* P1,P4-Bis(5'-adenosyl)tetraphosphate <=> ADP. P1,P4-Bis(5'-adenosyl)tetraphosphate + H2O <=> 2 ADP (R00125, EC 3.6.1.41). Catalysed by bis(5'-nucleosyl)-tetraphosphatase (symmetrical): BADSM9389_06700.
* AMP <=> Adenine. AMP + H2O <=> Adenine + D-Ribose 5-phosphate (R00182, EC 3.2.2.4). Catalysed by AMP nucleosidase: BADSM9389_15790; pyrimidine/purine-5'-nucleotide nucleosidase: BADSM9389_08900.
* Adenosine <=> Adenine. Adenosine + Orthophosphate <=> Adenine + alpha-D-Ribose 1-phosphate (R01561, EC 2.4.2.1). Catalysed by purine-nucleoside phosphorylase: xapA; purine-nucleoside phosphorylase: deoD; purine-nucleoside/S-methyl-5'-thioadenosine phosphorylase / adenosine deaminase: pgeF; purine/pyrimidine-nucleoside phosphorylase: BADSM9389_32620.
* AMP <=> Adenine. AMP + Diphosphate <=> Adenine + 5-Phospho-alpha-D-ribose 1-diphosphate (R00190, EC 2.4.2.7). Catalysed by adenine phosphoribosyltransferase: BADSM9389_31610.
* ATP <=> AMP. ATP + H2O <=> AMP + Diphosphate (R00087, EC 3.6.1.9). Catalysed by nucleoside triphosphate diphosphatase: BADSM9389_09060.
* ATP <=> 3',5'-Cyclic AMP. ATP <=> 3',5'-Cyclic AMP + Diphosphate (R00089, EC 4.6.1.1). Catalysed by adenylate cyclase, class 1: BADSM9389_39930.
* 3',5'-Cyclic AMP <=> AMP. 3',5'-Cyclic AMP + H2O <=> AMP (R00191, EC 3.1.4.53). Catalysed by 3',5'-cyclic-AMP phosphodiesterase: BADSM9389_35220.
* dATP <=> dADP. dATP + Pyruvate <=> dADP + Phosphoenolpyruvate (R01138, EC 2.7.1.40). Catalysed by pyruvate kinase: pyk, pykF.
* dADP <=> dAMP. ATP + dAMP <=> ADP + dADP (R01547, EC 2.7.4.3). Catalysed by adenylate kinase: BADSM9389_31530.
* dAMP <=> Deoxyadenosine. dAMP + H2O <=> Deoxyadenosine + Orthophosphate (R02088, EC 3.1.3.5, 3.1.3.89). Catalysed by 5'-nucleotidase: BADSM9389_29400; 5'/3'-nucleotidase: surE; 5'-deoxynucleotidase: BADSM9389_12530; 5'-nucleotidase / UDP-sugar diphosphatase: ushA.
* Deoxyadenosine <=> Deoxyinosine. Deoxyadenosine + H2O <=> Deoxyinosine + Ammonia (R02556, EC 3.5.4.4). Catalysed by adenosine deaminase: BADSM9389_22830.
* Deoxyadenosine <=> Adenine. Deoxyadenosine + Orthophosphate <=> Adenine + 2-Deoxy-D-ribose 1-phosphate (R02557, EC 2.4.2.1). Catalysed by purine-nucleoside phosphorylase: xapA; purine-nucleoside phosphorylase: deoD.
* ATP <=> dATP. ATP + Formate <=> dATP + CO2 + H2O (R11634, EC 1.1.98.6). Catalysed by ribonucleoside-triphosphate reductase (formate): BADSM9389_05220.
* Methanesulfonic acid <=> Sulfite. Methanesulfonic acid + Reduced FMN + Oxygen <=> FMN + Sulfite + H2O + Formaldehyde (R10206, EC 1.14.14.34, 1.14.14.5). Catalysed by FMN reductase: BADSM9389_27080; alkanesulfonate monooxygenase: BADSM9389_27100.
* Dimethyl sulfide <=> Dimethyl sulfoxide. Dimethyl sulfide + Menaquinone + H2O <=> Dimethyl sulfoxide + Menaquinol (R09501, EC 1.8.5.3). Catalysed by anaerobic dimethyl sulfoxide reductase subunit A: BADSM9389_27470; anaerobic dimethyl sulfoxide reductase subunit B: dmsB (BADSM9389_22880), dmsB (BADSM9389_27460); anaerobic dimethyl sulfoxide reductase subunit C: BADSM9389_27450.
* L-Methionine <=> L-Methionine S-oxide. L-Methionine + Thioredoxin disulfide + H2O <=> L-Methionine S-oxide + Thioredoxin (R02025, EC 1.8.4.14). Catalysed by L-methionine (R)-S-oxide reductase: BADSM9389_17780.
* Cob(I)yrinate a,c diamide <=> Adenosyl cobyrinate a,c diamide. Cob(I)yrinate a,c diamide + ATP <=> Adenosyl cobyrinate a,c diamide + Triphosphate (R05220, EC 2.5.1.17). Catalysed by cob(I)alamin adenosyltransferase: BADSM9389_20120.
* 1-(5'-Phosphoribosyl)-5-amino-4-imidazolecarboxamide <=> 5-Amino-4-imidazolecarboxyamide. 1-(5'-Phosphoribosyl)-5-amino-4-imidazolecarboxamide + Diphosphate <=> 5-Amino-4-imidazolecarboxyamide + 5-Phospho-alpha-D-ribose 1-diphosphate (R04378, EC 2.4.2.7). Catalysed by adenine phosphoribosyltransferase: BADSM9389_31610.
* IMP <=> Inosine. ATP + Inosine <=> ADP + IMP (R01131, EC 2.7.1.73). Catalysed by inosine kinase: BADSM9389_31510.
* Hypoxanthine <=> Deoxyinosine. Deoxyinosine + Orthophosphate <=> Hypoxanthine + 2-Deoxy-D-ribose 1-phosphate (R02748, EC 2.4.2.1). Catalysed by purine-nucleoside phosphorylase: xapA; purine-nucleoside phosphorylase: deoD.
* IMP <=> Hypoxanthine. IMP + Diphosphate <=> Hypoxanthine + 5-Phospho-alpha-D-ribose 1-diphosphate (R01132, EC 2.4.2.8). Catalysed by hypoxanthine phosphoribosyltransferase: BADSM9389_34200.
* IMP <=> GMP. IMP + Ammonia + NADP+ <=> GMP + NADPH + H+ (R01134, EC 1.7.1.7). Catalysed by GMP reductase: BADSM9389_34450.
* Dimethylallyl diphosphate <=> tRNA containing 6-isopentenyladenosine. Dimethylallyl diphosphate + tRNA adenine <=> Diphosphate + tRNA containing 6-isopentenyladenosine (R01122, EC 2.5.1.75). Catalysed by tRNA dimethylallyltransferase: BADSM9389_37280.
* 3-Methyl-2-oxobutanoic acid <=> L-Valine. L-Valine + Pyruvate <=> 3-Methyl-2-oxobutanoic acid + L-Alanine (R01215, EC 2.6.1.66). Catalysed by valine--pyruvate aminotransferase: BADSM9389_01310; alanine-synthesizing transaminase: BADSM9389_12540.
* 2-Oxobutanoate <=> Propanoyl-CoA. 2-Oxobutanoate + CoA <=> Propanoyl-CoA + Formate (R06987, EC 2.3.1.54). Catalysed by formate C-acetyltransferase: BADSM9389_07290, BADSM9389_27420.
